Path2Models BMID000000141507: Aminobenzoate degradation
Organism: Sulfolobus islandicus (strain M.16.4 / Kamchatka #3)
8 reactions and 15 genes.
The model assigns no subsystems; reactions are grouped by the KEGG pathway of their KEGG reaction, so a group may be only a fragment of its pathway. Arrows are two-way because the pipeline did not curate directions.

1. 4-Nitrophenyl phosphate phosphohydrolase, EC 3.1.3.1, 3.1.3.2, 3.1.3.41
   H2O + 4-nitrophenyl phosphate <-> H(+) + 4-nitrophenolate + phosphate  (intracellular)
   Genes: M164_RS00855

2. R05421, EC 3.1.8.1
   H2O + parathion <-> 2 H(+) + diethylthiophosphate + 4-nitrophenolate  (intracellular)
   Genes: MetaCyc_GI01_334_MONOMER

3. R05548, EC 3.1.8.1
   H2O + paraoxon <-> 2 H(+) + diethylphosphate + 4-nitrophenolate  (intracellular)
   Genes: MetaCyc_GI01_334_MONOMER

4. Benzoyl phosphate phosphohydrolase, EC 3.6.1.7
   H2O + Benzoyl phosphate <-> 2 H(+) + benzoate + phosphate  (intracellular)
   Genes: M164_RS06495

5. Acylamide aminohydrolase, EC 3.5.1.13, 3.5.1.4, 3.5.5.1
   H2O + benzamide <-> NH4(+) + benzoate  (intracellular)
   Genes: M164_RS01840

6. benzoate:CoA ligase (AMP-forming), EC 6.2.1.25
   diphosphate(3-) + AMP + benzoyl-CoA <-> CoA + benzoate + ATP  (intracellular)
   Genes: MetaCyc_GI01_783_MONOMER

7. (S)-3-Hydroxybutanoyl-CoA hydro-lyase, EC 4.2.1.-, 4.2.1.116, 4.2.1.17, 4.2.1.55
   H2O + crotonoyl-CoA(4-) <-> (S)-3-hydroxybutanoyl-CoA(4-)  (intracellular)
   Genes: M164_RS01580 or MetaCyc_GI01_436_MONOMER or MetaCyc_GI01_786_MONOMER or MetaCyc_GI01_889_MONOMER or MetaCyc_GI01_1522_MONOMER or MetaCyc_GI01_2153_MONOMER or MetaCyc_GI01_2763_MONOMER or MetaCyc_GI01_2764_MONOMER

8. phenol,NADPH:oxogen oxidoreductase (2-hydroxylating), EC 1.14.13.7
   H(+) + phenol + dioxygen + NADPH <-> catechol + H2O + NADP(+)  (intracellular)
   Genes: MetaCyc_GI01_424_MONOMER or MetaCyc_GI01_429_MONOMER